De Novo Triacylglycerol Biosynthesis TG(10:0/i-12:0/a-15:0) (SMP0158835)

Organism: Bos taurus
Category: Metabolite Pathway / Metabolic
Propagated by homology from SMP0032075

Description:
A triglyceride (TG, triacylglycerol, TAG, or triacylglyceride) is an ester derived from glycerol and three fatty acids. Triglycerides are the main constituents of body fat in humans and other animals, as well as vegetable fat. They are also present in the blood to enable the bidirectional transference of adipose fat and blood glucose from the liver, and are a major component of human skin oils. (Wikipedia) De novo biosynthesis of triglycerides is also known as the phosphatidic acid pathway, and it is mainly associated with the liver and adipose tissue. All membrane-localized enzymes are coloured dark green in the image. First, dihydroxyacetone phosphate (or glycerone phosphate) from glycolysis is used by the cytosolic enzyme glycerol-3-phosphate dehydrogenase [NAD(+)] to synthesize sn-glycerol 3-phosphate. Second, the mitochondrial outer membrane enzyme glycerol-3-phosphate acyltransferase esterifies an acyl-group to the sn-1 position of sn-glycerol 3-phosphate to form 1-acyl-sn-glycerol 3-phosphate (lysophosphatidic acid or LPA). The next three steps are localized to the endoplasmic reticulum membrane. The enzyme 1-acyl-sn-glycerol-3-phosphate acyltransferase converts LPA into phosphatidic acid (1,2-diacyl-sn-glycerol 3-phosphate) by esterifying an acyl-group to the sn-2 position of the glycerol backbone. Next, magnesium-dependent phosphatidate phosphatase catalyzes the conversion of phosphatidic acid into diacylglycerol. Last, the enzyme diacylglycerol O-acyltransferase synthesizes triacylglycerol from diacylglycerol and a fatty acyl-CoA.

Proteins:
Glycerol-3-phosphate dehydrogenase [NAD(+)], cytoplasmic (GPD1, Q5EA88)

Metabolites:
Anteisopentadecanoyl-CoA; Coenzyme A; Decanoyl-CoA; DG(10:0/i-12:0/0:0); Dihydroxyacetone phosphate; Glycerol 3-phosphate; Hydrogen Ion; Isododecanoyl-CoA; LysoPA(10:0/0:0); NAD; NADH; PA(10:0/i-12:0); Phosphate; TG(10:0/i-12:0/a-15:0); Water

Reactions among these elements:
1. Dihydroxyacetone phosphate + NADH => Glycerol 3-phosphate + NAD; catalysed by Glycerol-3-phosphate dehydrogenase [NAD(+)], cytoplasmic (GPD1)
2. Decanoyl-CoA + Glycerol 3-phosphate => Coenzyme A + LysoPA(10:0/0:0); catalysed by Glycerol-3-phosphate acyltransferase (GNPAT), glycerol-3-phosphate acyltransferase
3. LysoPA(10:0/0:0) + Isododecanoyl-CoA => Coenzyme A + PA(10:0/i-12:0); catalysed by 1-Acyl-sn-glycerol-3-phosphate acyltransferase (AGPAT1)
4. PA(10:0/i-12:0) + Water => DG(10:0/i-12:0/0:0) + Phosphate; catalysed by Phosphatidate phosphatase
5. DG(10:0/i-12:0/0:0) + Anteisopentadecanoyl-CoA => TG(10:0/i-12:0/a-15:0) + Coenzyme A; catalysed by Diacylglycerol O-acyltransferase

References:
PMID 16305752, PMID 16276094, PMID 11860120, PMID 19393038, PMID 11827942, PMID 12077321